A KEGG organism pathway
Organism: Alteromonas mediterranea MED64 (Prokaryotes > Bacteria > other Gammaproteobacteria > Alteromonas)
Genes are placed on KEGG's reference pathway by orthology. The organism may not use every step.

Reaction sequence 1
(1) 5-Phospho-alpha-D-ribose 1-diphosphate + L-Glutamine => 5-Phosphoribosylamine. 5-Phosphoribosylamine + Diphosphate + L-Glutamate <=> L-Glutamine + 5-Phospho-alpha-D-ribose 1-diphosphate + H2O (R01072, EC 2.4.2.14). Catalysed by amidophosphoribosyltransferase: I533_11870.
(2) 5-Phosphoribosylamine => 5'-Phosphoribosylglycinamide. ATP + 5-Phosphoribosylamine + Glycine <=> ADP + Orthophosphate + 5'-Phosphoribosylglycinamide (R04144, EC 6.3.4.13). Catalysed by phosphoribosylamine---glycine ligase: I533_18495.
(3) 5'-Phosphoribosylglycinamide => 5'-Phosphoribosyl-N-formylglycinamide. 10-Formyltetrahydrofolate + 5'-Phosphoribosylglycinamide <=> Tetrahydrofolate + 5'-Phosphoribosyl-N-formylglycinamide (R04325, EC 2.1.2.2). Catalysed by phosphoribosylglycinamide formyltransferase 1: I533_10560.
(4) 5'-Phosphoribosyl-N-formylglycinamide => 2-(Formamido)-N1-(5'-phosphoribosyl)acetamidine. ATP + 5'-Phosphoribosyl-N-formylglycinamide + L-Glutamine + H2O <=> ADP + Orthophosphate + 2-(Formamido)-N1-(5'-phosphoribosyl)acetamidine + L-Glutamate (R04463, EC 6.3.5.3). Catalysed by phosphoribosylformylglycinamidine synthase: I533_04675.
(5) 2-(Formamido)-N1-(5'-phosphoribosyl)acetamidine => Aminoimidazole ribotide. ATP + 2-(Formamido)-N1-(5'-phosphoribosyl)acetamidine <=> ADP + Orthophosphate + Aminoimidazole ribotide (R04208, EC 6.3.3.1). Catalysed by phosphoribosylformylglycinamidine cyclo-ligase: I533_10555.
(6) Aminoimidazole ribotide => 5-Carboxyamino-1-(5-phospho-D-ribosyl)imidazole. ATP + Aminoimidazole ribotide + HCO3- <=> ADP + Orthophosphate + 5-Carboxyamino-1-(5-phospho-D-ribosyl)imidazole (R07404, EC 6.3.4.18). Catalysed by 5-(carboxyamino)imidazole ribonucleotide synthase: I533_02555.
(7) 5-Carboxyamino-1-(5-phospho-D-ribosyl)imidazole <=> 1-(5-Phospho-D-ribosyl)-5-amino-4-imidazolecarboxylate (R07405, EC 5.4.99.18). Catalysed by 5-(carboxyamino)imidazole ribonucleotide mutase: I533_02550.
(8) 1-(5-Phospho-D-ribosyl)-5-amino-4-imidazolecarboxylate <=> 1-(5'-Phosphoribosyl)-5-amino-4-(N-succinocarboxamide)-imidazole. ATP + 1-(5-Phospho-D-ribosyl)-5-amino-4-imidazolecarboxylate + L-Aspartate <=> ADP + Orthophosphate + 1-(5'-Phosphoribosyl)-5-amino-4-(N-succinocarboxamide)-imidazole (R04591, EC 6.3.2.6). Catalysed by phosphoribosylaminoimidazole-succinocarboxamide synthase: I533_10490.
(9) 1-(5'-Phosphoribosyl)-5-amino-4-(N-succinocarboxamide)-imidazole <=> 1-(5'-Phosphoribosyl)-5-amino-4-imidazolecarboxamide. 1-(5'-Phosphoribosyl)-5-amino-4-(N-succinocarboxamide)-imidazole <=> Fumarate + 1-(5'-Phosphoribosyl)-5-amino-4-imidazolecarboxamide (R04559, EC 4.3.2.2). Catalysed by adenylosuccinate lyase: I533_08880.
(10) 1-(5'-Phosphoribosyl)-5-amino-4-imidazolecarboxamide => 1-(5'-Phosphoribosyl)-5-formamido-4-imidazolecarboxamide. 10-Formyltetrahydrofolate + 1-(5'-Phosphoribosyl)-5-amino-4-imidazolecarboxamide <=> Tetrahydrofolate + 1-(5'-Phosphoribosyl)-5-formamido-4-imidazolecarboxamide (R04560, EC 2.1.2.3). Catalysed by phosphoribosylaminoimidazolecarboxamide formyltransferase / IMP cyclohydrolase: I533_18485.
(11) 1-(5'-Phosphoribosyl)-5-formamido-4-imidazolecarboxamide <=> IMP. IMP + H2O <=> 1-(5'-Phosphoribosyl)-5-formamido-4-imidazolecarboxamide (R01127, EC 3.5.4.10). Catalysed by phosphoribosylaminoimidazolecarboxamide formyltransferase / IMP cyclohydrolase: I533_18485.

Reaction sequence 2
(1) IMP => Xanthosine 5'-phosphate. IMP + NAD+ + H2O <=> Xanthosine 5'-phosphate + NADH + H+ (R01130, EC 1.1.1.205). Catalysed by IMP dehydrogenase: I533_12920.
(2) Xanthosine 5'-phosphate => GMP. ATP + Xanthosine 5'-phosphate + Ammonia <=> AMP + Diphosphate + GMP (R01230, EC 6.3.5.2). Catalysed by GMP synthase (glutamine-hydrolysing): guaA (I533_12915). Alternatively: ATP + Xanthosine 5'-phosphate + L-Glutamine + H2O <=> AMP + Diphosphate + GMP + L-Glutamate (R01231, EC 6.3.5.2). Catalysed by GMP synthase (glutamine-hydrolysing): guaA.
(3) GMP <=> GDP. ATP + GMP <=> ADP + GDP (R00332, EC 2.7.4.8). Catalysed by guanylate kinase: gmk (I533_00685).
(4) GDP <=> GTP. ATP + GDP <=> ADP + GTP (R00330, EC 2.7.4.6). Catalysed by nucleoside-diphosphate kinase: I533_12980.

Reaction sequence 3
(1) IMP => N6-(1,2-Dicarboxyethyl)-AMP. GTP + IMP + L-Aspartate <=> GDP + Orthophosphate + N6-(1,2-Dicarboxyethyl)-AMP (R01135, EC 6.3.4.4). Catalysed by adenylosuccinate synthase: I533_02605.
(2) N6-(1,2-Dicarboxyethyl)-AMP => AMP. N6-(1,2-Dicarboxyethyl)-AMP <=> Fumarate + AMP (R01083, EC 4.3.2.2). Catalysed by adenylosuccinate lyase: I533_08880.
(3) AMP <=> ADP. ATP + AMP <=> 2 ADP (R00127, EC 2.7.4.3). Catalysed by adenylate kinase: I533_12355.
(4) ADP <=> ATP. ATP + NDP <=> ADP + Nucleoside triphosphate (R00331, EC 2.7.4.6). Catalysed by nucleoside-diphosphate kinase: I533_12980.

Reaction sequence 4
(1) ADP => dADP. dADP + Thioredoxin disulfide + H2O <=> Thioredoxin + ADP (R02017, EC 1.17.4.1). Catalysed by ribonucleoside-diphosphate reductase alpha chain: I533_10445; ribonucleoside-diphosphate reductase beta chain: nrdB (I533_10450).
(2) dADP <=> dATP. ATP + dADP <=> ADP + dATP (R01137, EC 2.7.4.6). Catalysed by nucleoside-diphosphate kinase: I533_12980.
(3) New starting compound: GDP => dGDP. dGDP + Thioredoxin disulfide + H2O <=> GDP + Thioredoxin (R02019, EC 1.17.4.1). Catalysed by ribonucleoside-diphosphate reductase alpha chain: I533_10445; ribonucleoside-diphosphate reductase beta chain: nrdB.
(4) dGDP <=> dGTP. ATP + dGDP <=> ADP + dGTP (R01857, EC 2.7.4.6). Catalysed by nucleoside-diphosphate kinase: I533_12980.
(5) New starting compound: CDP => dCDP. dCDP + Thioredoxin disulfide + H2O <=> Thioredoxin + CDP (R02024, EC 1.17.4.1). Catalysed by ribonucleoside-diphosphate reductase alpha chain: I533_10445; ribonucleoside-diphosphate reductase beta chain: nrdB.
(6) dCDP => dCTP. ATP + dCDP <=> ADP + dCTP (R02326, EC 2.7.4.6). Catalysed by nucleoside-diphosphate kinase: I533_12980.
(7) New starting compound: UDP => dUDP. dUDP + Thioredoxin disulfide + H2O <=> Thioredoxin + UDP (R02018, EC 1.17.4.1). Catalysed by ribonucleoside-diphosphate reductase alpha chain: I533_10445; ribonucleoside-diphosphate reductase beta chain: nrdB.
(8) dUDP => dUTP. ATP + dUDP <=> ADP + dUTP (R02331, EC 2.7.4.6). Catalysed by nucleoside-diphosphate kinase: I533_12980.

Reaction sequence 5
(1) GMP => Guanosine. GMP + H2O <=> Guanosine + Orthophosphate (R01227, EC 3.1.3.-). Catalysed by GMP/IMP 5'-nucleotidase: I533_18640.
(2) Guanosine <=> Guanine. Guanosine + Orthophosphate <=> Guanine + alpha-D-Ribose 1-phosphate (R02147, EC 2.4.2.1). Catalysed by purine-nucleoside/S-methyl-5'-thioadenosine phosphorylase / adenosine deaminase: I533_12460; purine/pyrimidine-nucleoside phosphorylase: I533_05110.
(3) Guanine => Xanthine. Guanine + H2O <=> Xanthine + Ammonia (R01676, EC 3.5.4.3). Catalysed by guanine deaminase: I533_07520.
(4) Xanthine => Urate. Xanthine + NAD+ + H2O <=> Urate + NADH + H+ (R02103, EC 1.17.1.4). Catalysed by xanthine dehydrogenase YagR molybdenum-binding subunit: I533_13680; xanthine dehydrogenase YagS FAD-binding subunit: I533_13675; xanthine dehydrogenase small subunit: I533_07545; xanthine dehydrogenase large subunit: I533_07540; xanthine dehydrogenase YagT iron-sulfur-binding subunit: I533_13670.

Reaction sequence 6 (genes listed for only part of it)
(1) AMP => IMP. Reaction R00181. No gene is listed for this step.
(2) IMP => Inosine. IMP + H2O <=> Inosine + Orthophosphate (R01126, EC 3.1.3.-). Catalysed by GMP/IMP 5'-nucleotidase: I533_18640.
(3) From the substrate of step 1: AMP => Adenosine. Reaction R00183. No gene is listed for this step.
(4) Adenosine => Inosine. Adenosine + H2O <=> Inosine + Ammonia (R01560, EC 3.5.4.4). Catalysed by purine-nucleoside/S-methyl-5'-thioadenosine phosphorylase / adenosine deaminase: I533_12460.
(5) Inosine <=> Hypoxanthine. Inosine + Orthophosphate <=> Hypoxanthine + alpha-D-Ribose 1-phosphate (R01863, EC 2.4.2.1). Catalysed by purine-nucleoside/S-methyl-5'-thioadenosine phosphorylase / adenosine deaminase: I533_12460; purine/pyrimidine-nucleoside phosphorylase: I533_05110.
(6) Hypoxanthine => Xanthine. Hypoxanthine + NAD+ + H2O <=> Xanthine + NADH + H+ (R01768, EC 1.17.1.4). Catalysed by xanthine dehydrogenase YagR molybdenum-binding subunit: I533_13680; xanthine dehydrogenase YagS FAD-binding subunit: I533_13675; xanthine dehydrogenase small subunit: I533_07545; xanthine dehydrogenase large subunit: I533_07540; xanthine dehydrogenase YagT iron-sulfur-binding subunit: I533_13670.
(7) Xanthine => Urate. Reaction R02103 (I533_13680, I533_13675, I533_07545, I533_07540, I533_13670), as in step 4 of reaction sequence 5.

Reaction sequence 7 (genes listed for only part of it)
(1) Xanthine => Urate. Reaction R02103 (I533_13680, I533_13675, I533_07545, I533_07540, I533_13670), as in step 4 of reaction sequence 5.
(2) Urate => 5-Hydroxyisourate. Reaction R02106 or R09514. No gene is listed for this step.
(3) 5-Hydroxyisourate => 5-Hydroxy-2-oxo-4-ureido-2,5-dihydro-1H-imidazole-5-carboxylate. 5-Hydroxyisourate + H2O <=> 5-Hydroxy-2-oxo-4-ureido-2,5-dihydro-1H-imidazole-5-carboxylate (R06601, EC 3.5.2.17). Catalysed by 5-hydroxyisourate hydrolase: I533_07525.
(4) 5-Hydroxy-2-oxo-4-ureido-2,5-dihydro-1H-imidazole-5-carboxylate => (S)-Allantoin. 5-Hydroxy-2-oxo-4-ureido-2,5-dihydro-1H-imidazole-5-carboxylate <=> (S)-Allantoin + CO2 (R06604, EC 4.1.1.97). Catalysed by 2-oxo-4-hydroxy-4-carboxy-5-ureidoimidazoline decarboxylase: I533_07530.
(5) (S)-Allantoin <=> Allantoate. (S)-Allantoin + H2O <=> Allantoate (R02425, EC 3.5.2.5). Catalysed by allantoinase: I533_07555.
(6) Allantoate <=> Urea. Reaction R02422. No gene is listed for this step.

Further reactions
  D-Ribose 5-phosphate => 5-Phospho-alpha-D-ribose 1-diphosphate. ATP + D-Ribose 5-phosphate <=> AMP + 5-Phospho-alpha-D-ribose 1-diphosphate (R01049, EC 2.7.6.1). Catalysed by ribose-phosphate pyrophosphokinase: I533_07250.
  1-(5'-Phosphoribosyl)-5-amino-4-imidazolecarboxamide <=> 5-Amino-4-imidazolecarboxyamide. 1-(5'-Phosphoribosyl)-5-amino-4-imidazolecarboxamide + Diphosphate <=> 5-Amino-4-imidazolecarboxyamide + 5-Phospho-alpha-D-ribose 1-diphosphate (R04378, EC 2.4.2.7). Catalysed by adenine phosphoribosyltransferase: I533_12390.
  AMP => Adenine. AMP + H2O <=> Adenine + D-Ribose 5-phosphate (R00182, EC 3.2.2.4). Catalysed by pyrimidine/purine-5'-nucleotide nucleosidase: I533_04485.
  Adenine => Hypoxanthine. Adenine + H2O <=> Hypoxanthine + Ammonia (R01244, EC 3.5.4.2). Catalysed by adenine deaminase: I533_07570, I533_14625.
  dAMP <=> dADP. ATP + dAMP <=> ADP + dADP (R01547, EC 2.7.4.3). Catalysed by adenylate kinase: I533_12355.
  dAMP <=> Deoxyadenosine. dAMP + H2O <=> Deoxyadenosine + Orthophosphate (R02088, EC 3.1.3.89). Catalysed by 5'-deoxynucleotidase: I533_10985, I533_11045, I533_11390.
  AMP <=> Adenine. AMP + Diphosphate <=> Adenine + 5-Phospho-alpha-D-ribose 1-diphosphate (R00190, EC 2.4.2.7). Catalysed by adenine phosphoribosyltransferase: I533_12390.
  Adenosine <=> Adenine. Adenosine + Orthophosphate <=> Adenine + alpha-D-Ribose 1-phosphate (R01561, EC 2.4.2.1). Catalysed by purine-nucleoside/S-methyl-5'-thioadenosine phosphorylase / adenosine deaminase: I533_12460; purine/pyrimidine-nucleoside phosphorylase: I533_05110.
  Xanthosine <=> Xanthine. Xanthosine + Orthophosphate <=> Xanthine + alpha-D-Ribose 1-phosphate (R02297, EC 2.4.2.1). Catalysed by purine/pyrimidine-nucleoside phosphorylase: I533_05110.
  Allantoate => (S)-Ureidoglycine. Allantoate + H2O <=> (S)-Ureidoglycine + Ammonia + CO2 (R02423, EC 3.5.3.9). Catalysed by allantoate deiminase: I533_07620.
  Urea => HCO3- + Ammonia. Urea + 2 H2O <=> HCO3- + 2 Ammonia (R13420, EC 3.5.1.5). Catalysed by urease subunit alpha: ureC (I533_13840); urease subunit beta: I533_13845; urease subunit gamma: ureA (I533_13850).
  Oxamate => Oxalate + Ammonia. Oxamate + H2O <=> Oxalate + Ammonia (R11617, EC 3.5.1.126). Catalysed by oxamate amidohydrolase: I533_07635.
  (S)-Ureidoglycine => Glycine + Oxalureate. (S)-Ureidoglycine + Glyoxylate <=> Glycine + Oxalureate (R10908, EC 2.6.1.112). Catalysed by (S)-ureidoglycine---glyoxylate transaminase: I533_07625.
  P1,P4-Bis(5'-adenosyl)tetraphosphate => ADP. P1,P4-Bis(5'-adenosyl)tetraphosphate + H2O <=> 2 ADP (R00125, EC 3.6.1.41). Catalysed by bis(5'-nucleosyl)-tetraphosphatase (symmetrical): apaH (I533_03505).
  ATP => AMP. ATP + H2O <=> AMP + Diphosphate (R00087, EC 3.6.1.9). Catalysed by nucleoside triphosphate diphosphatase: I533_03585.
  ATP => 3',5'-Cyclic AMP. ATP <=> 3',5'-Cyclic AMP + Diphosphate (R00089, EC 4.6.1.1). Catalysed by adenylate cyclase: I533_02100, I533_08875; adenylate cyclase, class 1: I533_13635.
  3',5'-Cyclic AMP => AMP. 3',5'-Cyclic AMP + H2O <=> AMP (R00191, EC 3.1.4.53). Catalysed by 3',5'-cyclic-AMP phosphodiesterase: I533_03055.
  dGTP => dGMP. dGTP + H2O <=> dGMP + Diphosphate (R01855, EC 3.6.1.-). Catalysed by XTP/dITP diphosphohydrolase: I533_04240.
  dGMP <=> Deoxyguanosine. dGMP + H2O <=> Deoxyguanosine + Orthophosphate (R01968, EC 3.1.3.89). Catalysed by 5'-deoxynucleotidase: I533_10985, I533_11045, I533_11390.
  dGMP <=> dGDP. ATP + dGMP <=> ADP + dGDP (R02090, EC 2.7.4.8). Catalysed by guanylate kinase: gmk.
  N6-Succino-2-amino-2'-deoxyadenylate => dZMP. N6-Succino-2-amino-2'-deoxyadenylate <=> dZMP + Fumarate (R12851, EC 4.3.2.2). Catalysed by adenylosuccinate lyase: I533_08880.
  dZMP => dZDP. dZMP + ATP <=> dZDP + ADP (R12852, EC 2.7.4.8). Catalysed by guanylate kinase: gmk.
  dZDP => dZTP. dZDP + ATP <=> dZTP + ADP (R12853, EC 2.7.4.6). Catalysed by nucleoside-diphosphate kinase: I533_12980.
  dGTP => Deoxyguanosine. dGTP + H2O <=> Deoxyguanosine + Triphosphate (R01856, EC 3.1.5.1). Catalysed by dGTPase: I533_11050.
  GTP => GMP. GTP + H2O <=> GMP + Diphosphate (R00426, EC 3.6.1.9). Catalysed by nucleoside triphosphate diphosphatase: I533_03585.
  GTP => Guanosine 3'-diphosphate 5'-triphosphate. ATP + GTP <=> AMP + Guanosine 3'-diphosphate 5'-triphosphate (R00429, EC 2.7.6.5). Catalysed by GTP pyrophosphokinase: relA (I533_03580); GTP diphosphokinase / guanosine-3',5'-bis(diphosphate) 3'-diphosphatase: I533_00695.
  Guanosine 3'-diphosphate 5'-triphosphate <=> Guanosine 3',5'-bis(diphosphate). Guanosine 3'-diphosphate 5'-triphosphate + H2O <=> Guanosine 3',5'-bis(diphosphate) + Orthophosphate (R03409, EC 3.6.1.11, 3.6.1.40). Catalysed by exopolyphosphatase / guanosine-5'-triphosphate,3'-diphosphate pyrophosphatase: I533_02515, I533_03945.
  Guanosine 3',5'-bis(diphosphate) <=> GDP. Guanosine 3',5'-bis(diphosphate) + H2O <=> GDP + Diphosphate (R00336, EC 3.1.7.2). Catalysed by GTP diphosphokinase / guanosine-3',5'-bis(diphosphate) 3'-diphosphatase: I533_00695.
  GTP => 3',5'-Cyclic GMP. GTP <=> 3',5'-Cyclic GMP + Diphosphate (R00434, EC 4.6.1.1). Catalysed by adenylate cyclase: I533_02100, I533_08875; adenylate cyclase, class 1: I533_13635.
  ITP => IDP. ITP + H2O <=> IDP + Orthophosphate (R00719, EC 3.6.1.73). Catalysed by inosine/xanthosine triphosphatase: I533_18635.
  IDP <=> ITP. ATP + IDP <=> ADP + ITP (R00722, EC 2.7.4.6). Catalysed by nucleoside-diphosphate kinase: I533_12980.
  ITP => IMP. ITP + H2O <=> IMP + Diphosphate (R00720, EC 3.6.1.66). Catalysed by XTP/dITP diphosphohydrolase: I533_04240; nucleoside triphosphate diphosphatase: I533_03585.
  ADP-ribose => D-Ribose 5-phosphate. ADP-ribose + H2O <=> AMP + D-Ribose 5-phosphate (R01054, EC 3.6.1.13, 3.6.1.-). Catalysed by ADP-ribose diphosphatase: I533_03045; ADP compounds hydrolase: nudE (I533_18645).
  alpha-D-Ribose 1-phosphate <=> D-Ribose 5-phosphate (R01057, EC 5.4.2.2). Catalysed by phosphoglucomutase: I533_07360.
  XTP => Xanthosine 5'-phosphate. XTP + H2O <=> Xanthosine 5'-phosphate + Diphosphate (R02720, EC 3.6.1.66). Catalysed by XTP/dITP diphosphohydrolase: I533_04240.
  dIDP <=> dITP. ATP + dIDP <=> ADP + dITP (R03530, EC 2.7.4.6). Catalysed by nucleoside-diphosphate kinase: I533_12980.
  dITP => 2'-Deoxyinosine 5'-phosphate. dITP + H2O <=> 2'-Deoxyinosine 5'-phosphate + Diphosphate (R03531, EC 3.6.1.66). Catalysed by XTP/dITP diphosphohydrolase: I533_04240.
  Sulfate => Adenylyl sulfate. ATP + Sulfate <=> Diphosphate + Adenylyl sulfate (R00529, EC 2.7.7.4). Catalysed by sulfate adenylyltransferase subunit 1: I533_06230; sulfate adenylyltransferase subunit 2: I533_06245.
  Adenylyl sulfate => 3'-Phosphoadenylyl sulfate. ATP + Adenylyl sulfate <=> ADP + 3'-Phosphoadenylyl sulfate (R00509, EC 2.7.1.25). Catalysed by adenylylsulfate kinase: I533_06240.

This pathway is Purine metabolism - Alteromonas mediterranea MED64.
KEGG pathway amag00230
Class: Metabolism > Nucleotide metabolism

Modules complete in this genome
  De novo purine biosynthesis, PRPP + glutamine => IMP (M00048)
  Adenine ribonucleotide biosynthesis, IMP => ADP,ATP (M00049)
  Guanine ribonucleotide biosynthesis, IMP => GDP,GTP (M00050)
  Deoxyribonucleotide biosynthesis, ADP/GDP/CDP/UDP => dATP/dGTP/dCTP/dUTP (M00053)
  PRPP biosynthesis, ribose-5P => PRPP (M00005)
  Guanine ribonucleotide degradation, GMP => Urate (M00959)
